Generated from BioCyc Pathway/Genome Database (SystemsBioinformatics/pub-data): superpathway of mycolate biosynthesis
Organism: an organism or community that the file does not name
21 reactions and 13 genes.
The model file names no subsystems; reactions are grouped by the subsystem or pathway that their identifiers have in BiGG, VMH, KEGG or MetaCyc, so a group may be only a fragment of its pathway.

- a (3R)-3-hydroxydocosanoyl-[acp] <=> a (2E)-docos-2-enoyl-[acp] + H2O in the CCO-CYTOSOL. 3-hydroxybehenoyl-[acyl-carrier protein] dehydratase (EC 4.2.1.59), encoded by (BP3246) or (BP0624). BIOCYC: RXN1G-363
- a cis-delta21-3-oxo-C40:1-[acp] + NADPH + H+ => a cis-delta21-3-hydroxyC40:1-[acp] + NADP+ in the CCO-CYTOSOL. cis-delta21-3-oxo-C40:1-[acyl-carrier protein] reductase (EC 1.1.1.-), encoded by (BP3246) or (BP2554) or (BP2441) or (BP1785) or (BP1672) or (BP1150) or (BP1128) or (BP0624) or (BP0466) or (BP0859) or (BP2094). BIOCYC: RXN1G-287
- a cis-delta19-3-oxo-C38:1-[acp] + NADPH + H+ => a cis-delta19-3-hydroxyC38:1-[acp] + NADP+ in the CCO-CYTOSOL. cis-delta19-3-oxo-C38:1-[acyl-carrier protein] reductase (EC 1.1.1.-), encoded by (BP3246) or (BP2554) or (BP2441) or (BP1785) or (BP1672) or (BP1150) or (BP1128) or (BP0624) or (BP0466) or (BP0859) or (BP2094). BIOCYC: RXN1G-1053
- a cis-delta17-3-oxo-C36:1-[acp] + NADPH + H+ => a cis-delta17-3-hydroxyC36:1-[acp] + NADP+ in the CCO-CYTOSOL. cis-delta17-3-oxo-C36:1-[acyl-carrier protein] reductase (EC 1.1.1.-), encoded by (BP3246) or (BP2554) or (BP2441) or (BP1785) or (BP1672) or (BP1150) or (BP1128) or (BP0624) or (BP0466) or (BP0859) or (BP2094). BIOCYC: RXN1G-881
- a cis-delta15-3-oxo-C34:1-[acp] + NADPH + H+ => a cis-delta15-3-hydroxyC34:1-[acp] + NADP+ in the CCO-CYTOSOL. cis-delta15-3-oxo-C34:1-[acyl-carrier protein] reductase (EC 1.1.1.-), encoded by (BP3246) or (BP2554) or (BP2441) or (BP1785) or (BP1672) or (BP1150) or (BP1128) or (BP0624) or (BP0466) or (BP0859) or (BP2094). BIOCYC: RXN1G-358
- a cis-delta13-3-oxo-C32:1-[acp] + NADPH + H+ => a cis-delta13-3-hydroxyC32:1-[acp] + NADP+ in the CCO-CYTOSOL. cis-delta13-3-oxo-C32:1-[acyl-carrier protein] reductase (EC 1.1.1.-), encoded by (BP3246) or (BP2554) or (BP2441) or (BP1785) or (BP1672) or (BP1150) or (BP1128) or (BP0624) or (BP0466) or (BP0859) or (BP2094). BIOCYC: RXN1G-260
- a cis-delta11-3-oxo-C30:1-[acp] + NADPH + H+ => a cis-delta11-3-hydroxyC30:1-[acp] + NADP+ in the CCO-CYTOSOL. cis-delta11-3-oxo-C30:1-[acyl-carrier protein] reductase (EC 1.1.1.-), encoded by (BP3246) or (BP2554) or (BP2441) or (BP1785) or (BP1672) or (BP1150) or (BP1128) or (BP0624) or (BP0466) or (BP0859) or (BP2094). BIOCYC: RXN1G-163
- a (9Z)-3-oxooctacos-9-enoyl-[acp] + NADPH + H+ => a cis-delta9-3-hydroxyC28:1-[acp] + NADP+ in the CCO-CYTOSOL. cis-delta9-3-oxo-C28:1-[acyl-carrier protein] reductase (EC 1.1.1.-), encoded by (BP3246) or (BP2554) or (BP2441) or (BP1785) or (BP1672) or (BP1150) or (BP1128) or (BP0624) or (BP0466) or (BP0859) or (BP2094). BIOCYC: RXN1G-240
- a (7Z)-3-oxohexacos-7-enoyl-[acp] + NADPH + H+ => a (3R,7Z)-3-hydroxyhexacos-7-enoyl-[acp] + NADP+ in the CCO-CYTOSOL. cis-delta7-3-oxo-C26:1-[acyl-carrier protein] reductase (EC 1.1.1.-), encoded by (BP3246) or (BP2554) or (BP2441) or (BP1785) or (BP1672) or (BP1150) or (BP1128) or (BP0624) or (BP0466) or (BP0859) or (BP2094). BIOCYC: RXN1G-364
- a (5Z)-3-oxotetracos-5-enoyl-[acp] + NADPH + H+ => a (3R,5Z)-3-hydroxytetracos-5-enoyl-[acp] + NADP+ in the CCO-CYTOSOL. cis-delta5-3-oxo-C24:1-[acyl-carrier protein] reductase (EC 1.1.1.-), encoded by (BP3246) or (BP2554) or (BP2441) or (BP1785) or (BP1672) or (BP1150) or (BP1128) or (BP0624) or (BP0466) or (BP0859) or (BP2094). BIOCYC: RXN1G-72
- a malonyl-[acp] + icosanoyl-CoA + H+ <=> a 3-oxodocosanoyl-[acp] + CO2 + CoA in the CCO-CYTOSOL. 3-oxo-behenoyl-[acyl-carrier protein] synthase (EC 2.3.1.41, 2.3.1.179), encoded by (BP2439) or (BP2443). BIOCYC: RXN1G-460
- an arachidoyl-[acp] + malonyl-CoA + H+ <=> a 3-oxodocosanoyl-[acp] + CO2 + CoA in the CCO-CYTOSOL. 3-oxo-behenoyl-[acp] synthase (EC 2.3.1.41), encoded by (BP2439) or (BP2443). BIOCYC: RXN1G-445
- a lignoceroyl-[acp] + malonyl-CoA + H+ <=> a 3-oxohexacosanoyl-[acp] + CO2 + CoA in the CCO-CYTOSOL. RXN-10059 (EC 2.3.1.41), encoded by (BP2439) or (BP2443). BIOCYC: RXN-10059
- a 3-oxohexacosanoyl-[acp] + NADPH + H+ => a (3R)-3-hydroxyhexacosanoyl-[acp] + NADP+ in the CCO-CYTOSOL. RXN-10060 (EC 1.1.1.100), encoded by (BP3246) or (BP2554) or (BP2441) or (BP1785) or (BP1672) or (BP1150) or (BP1128) or (BP0624) or (BP0466) or (BP0859) or (BP2094). BIOCYC: RXN-10060
- a (3R)-3-hydroxyhexacosanoyl-[acp] <=> a trans-hexacos-2-enoyl-[acp] + H2O in the CCO-CYTOSOL. 3-hydroxycerotyl-[acp] dehydrase (EC 4.2.1.59), encoded by (BP3246) or (BP0624). BIOCYC: RXN-10061
- a behenoyl-[acp] + malonyl-CoA + H+ <=> a 3-oxotetracosanoyl-[acp] + CO2 + CoA in the CCO-CYTOSOL. 3-oxo-lignoceroyl-[acyl-carrier protein] synthase (EC 2.3.1.41), encoded by (BP2439) or (BP2443). BIOCYC: RXN1G-499
- a 3-oxotetracosanoyl-[acp] + NADPH + H+ => a (3R)-3-hydroxytetracosanoyl-[acp] + NADP+ in the CCO-CYTOSOL. 3-oxo-lignoceroyl-[acyl-carrier protein] reductase (EC 1.1.1.100), encoded by (BP3246) or (BP2554) or (BP2441) or (BP1785) or (BP1672) or (BP1150) or (BP1128) or (BP0624) or (BP0466) or (BP0859) or (BP2094). BIOCYC: RXN1G-508
- a (3R)-3-hydroxytetracosanoyl-[acp] <=> a trans-tetracos-2-enoyl-[acp] + H2O in the CCO-CYTOSOL. 3-hydroxylignoceroyl-[acyl-carrier protein] dehydratase (EC 4.2.1.59), encoded by (BP3246) or (BP0624). BIOCYC: RXN1G-517
- malonyl-CoA + a stearoyl-[acp] + H+ <=> a 3-oxoicosanoyl-[acp] + CO2 + CoA in the CCO-CYTOSOL. 3-oxo-arachidoyl-[acp] synthase (EC 2.3.1.41), encoded by (BP2439) or (BP2443). BIOCYC: RXN1G-368
- a 3-oxoicosanoyl-[acp] + NADPH + H+ => a (3R)-3-hydroxyicosanoyl-[acp] + NADP+ in the CCO-CYTOSOL. 3-oxo-arachidoyl-[acp] reductase (EC 1.1.1.100), encoded by (BP3246) or (BP2554) or (BP2441) or (BP1785) or (BP1672) or (BP1150) or (BP1128) or (BP0624) or (BP0466) or (BP0859) or (BP2094). BIOCYC: RXN1G-349
- a (3R)-3-hydroxyicosanoyl-[acp] <=> a (2E)-icos-2-enoyl-[acp] + H2O in the CCO-CYTOSOL. 3-hydroxyarchidoyl-[acp] dehydrase (EC 4.2.1.59), encoded by (BP3246) or (BP0624). BIOCYC: RXN1G-320